ModelinRefCondition_sucsal_c (bgoli/cbmpy-dev): Anaplerotic Reactions
Organism: an organism or community that the file does not name
3 reactions.
The model file names no subsystems; reactions are grouped by the subsystem or pathway that their identifiers have in BiGG, VMH, KEGG or MetaCyc, so a group may be only a fragment of its pathway.

- CO2 + H2O + Phosphoenolpyruvate -> H+ + Phosphate + Oxaloacetate in the cytosol. phosphoenolpyruvate carboxylase (EC 4.1.1.31), no gene assigned.
- H2O + Diphosphate -> H+ + 2 Phosphate in the cytosol. inorganic diphosphatase (EC 3.6.1.1), no gene assigned.
- NADP+ + L-Malate -> CO2 + NADPH + Pyruvate in the cytosol. malic enzyme (NAD) (EC 1.1.1.38, 1.1.1.39), no gene assigned.